Pathway: Novobiocin biosynthesis - Synechocystis sp. LKSZ1
KEGG pathway syns00401
Organism: Synechocystis sp. LKSZ1 (Prokaryotes > Bacteria > Cyanobacteriota > Synechocystis)
Projected from a reference pathway through KEGG orthologs, so not all of it need apply to this organism.
Only part of this genome's gene assignments is listed here.
Class: Metabolism > Biosynthesis of other secondary metabolites

Reactions
  L-Tyrosine <=> 3-(4-Hydroxyphenyl)pyruvate. L-Tyrosine + 2-Oxoglutarate <=> 3-(4-Hydroxyphenyl)pyruvate + L-Glutamate (R00734, EC 2.6.1.1, 2.6.1.9). Catalysed by aspartate aminotransferase: aspC_2 (OLK001_19800); histidinol-phosphate aminotransferase: hisC_1 (OLK001_16570).
